Reactions with no subsystem in Lactiplantibacillus plantarum WCFS1 (part 2 of 4)
Subsystem of Lactobacillus plantarum WCFS1 SEED model (ModelSEED/ProjectNotebooks), a genome-scale metabolic model of Lactiplantibacillus plantarum WCFS1. It holds 624 reactions and 401 genes.

206. cellobiose transport via PEP:Pyr PTS (rxn05518), EC 2.7.1.69
   Phosphoenolpyruvate [cytosol] + CELB [extracellular] <-> Pyruvate [cytosol] + cellobiose 6-phoshate [cytosol]
   Genes: (peg.1158 and peg.2291 and peg.2292) or (peg.2291 and peg.2292) or (peg.2291 and peg.2292 and peg.236) or (peg.2291 and peg.2292 and peg.2463 and peg.2464) or (peg.2291 and peg.2292 and peg.2849) or (peg.2291 and peg.2292 and peg.365 and peg.367) or (peg.2463 and peg.2464)

207. Galactitol transport via PEP:Pyr PTS (rxn05567)
   Phosphoenolpyruvate [cytosol] + Dulcose [extracellular] <-> Pyruvate [cytosol] + Galactitol 1-phosphate [cytosol]
   Genes: (peg.2883 and peg.2884 and peg.2885) or (peg.2932 and peg.2933 and peg.2934)

208. trehalose transport via PEP:Pyr PTS (rxn02005), EC 2.7.1.69
   Phosphoenolpyruvate [cytosol] + TRHL [extracellular] <-> Pyruvate [cytosol] + Trehalose 6-phosphate [cytosol]
   Genes: peg.216 and peg.217

209. D-mannose transport via PEP:Pyr PTS (rxn05610), EC 2.7.1.69
   Phosphoenolpyruvate [cytosol] + D-Mannose [extracellular] <-> Pyruvate [cytosol] + D-mannose-6-phosphate [cytosol]
   Genes: (peg.482 and peg.483 and peg.484) or (peg.493 and peg.494)

210. sucrose transport via PEP:Pyr PTS (rxn05655)
   Phosphoenolpyruvate [cytosol] + Sucrose [extracellular] <-> Pyruvate [cytosol] + 6-Phosphosucrose [cytosol]
   Genes: peg.151 or peg.2625 or peg.2862

211. mannitol transport via PEP:Pyr PTS (rxn05617), EC 2.7.1.69
   Phosphoenolpyruvate [cytosol] + D-Mannitol [extracellular] <-> Pyruvate [cytosol] + D-mannitol-1-phosphate [cytosol]
   Genes: peg.186 and peg.188

212. arbutin transport via PEP:Pyr PTS (rxn05501), EC 2.7.1.69
   Phosphoenolpyruvate [cytosol] + Ursin [extracellular] <-> Pyruvate [cytosol] + Arbutin-6P [cytosol]
   Genes: peg.2567 or peg.2635 or peg.2854 or peg.2867 or peg.763

213. D-sorbitol transport via PEP:Pyr PTS (rxn10184)
   Phosphoenolpyruvate [cytosol] + Sorbitol [extracellular] <-> Pyruvate [cytosol] + Sorbitol 6-phosphate [cytosol]
   Genes: (peg.2948 and peg.2949 and peg.2950) or (peg.2978 and peg.2979 and peg.2980)

214. D-Fructose 1-phosphate D-glyceraldehyde-3-phosphate-lyase (rxn01870), EC 4.1.2.13
   D-fructose-1-phosphate <-> Glycerone-phosphate + D-Glyceraldehyde  (cytosol)
   Genes: peg.276

215. membrane alanyl aminopeptidase (rxn00650), EC 3.4.11.2
   H2O + Cys-Gly <-> Glycine + L-Cysteine  (cytosol)
   Genes: peg.1322 or peg.209

216. aminopeptidase (rxn12646), EC 3.4.13.18
   H2O + Gly-Gln <-> Glycine + L-Glutamine  (cytosol)
   Genes: peg.1322 or peg.209

217. aminopeptidase (rxn12645), EC 3.4.11.2
   H2O + gly-asn-L <-> Glycine + L-Asparagine  (cytosol)
   Genes: peg.1322 or peg.209

218. Carbon-dioxide:L-glutamine amido-ligase (ADP-forming, (rxn00414), EC 6.3.5.5
   H2O + 2 ATP + L-Glutamine + H2CO3 -> 2 ADP + Phosphate + L-Glutamate + H+ + Carbamoylphosphate  (cytosol)
   Genes: (peg.1483 and peg.3022) or (peg.2226 and peg.2227) or (peg.438 and peg.439)

219. Carbamoyl-phosphate:L-aspartate carbamoyltransferase (rxn01018), EC 2.1.3.2
   L-Aspartate + Carbamoylphosphate -> Phosphate + 2 H+ + N-Carbamoyl-L-aspartate  (cytosol)
   Genes: peg.2229

220. (S)-Dihydroorotate amidohydrolase (rxn01465), EC 3.5.2.3
   H2O + S-Dihydroorotate <-> H+ + N-Carbamoyl-L-aspartate  (cytosol)
   Genes: peg.2228

221. rxn05144
   L-Glutamine + Glyceraldehyde3-phosphate + D-Ribulose5-phosphate -> 3 H2O + Phosphate + Pyridoxal phosphate + L-Glutamate + 2 H+  (cytosol)
   Genes: GAP FILLING

222. thiazole phosphate synthesis (rxn09310)
   ATP + L-Tyrosine + L-Cysteine + 1-deoxy-D-xylulose5-phosphate -> H2O + CO2 + PPi + AMP + L-Alanine + 4-Methyl-5--2-phosphoethyl-thiazole + 4-Hydroxy-benzylalcohol  (cytosol)
   Genes: peg.1213 or peg.1813 or (peg.1933 and peg.1934)

223. 2-Phosphonoacetaldehyde phosphonohydrolase (rxn00537), EC 3.11.1.1
   H2O + Phosphonoacetaldehyde -> Phosphate + Acetaldehyde  (cytosol)
   Genes: peg.604

224. 4-amino-4-deoxychorismate pyruvate-lyase (rxn03841), EC 4.1.3.38
   ADC -> Pyruvate + H+ + ABEE  (cytosol)
   Genes: GAP FILLING

225. Branched chain amino acid:H+ symporter (Leucine) (rxn05243)
   H+ [extracellular] + L-Leucine [extracellular] <-> H+ [cytosol] + L-Leucine [cytosol]
   Genes: peg.1838 or peg.2810 or peg.333

226. L-Glutamine-ABC transport (rxn05155), EC 3.6.3.21, 7.4.2.1
   H2O [cytosol] + ATP [cytosol] + L-Glutamine [extracellular] -> ADP [cytosol] + Phosphate [cytosol] + L-Glutamine [cytosol] + H+ [cytosol]
   Genes: peg.740 and peg.742

227. Dipeptide transport via ABC system (gly-asp) (rxn05537), EC 3.6.3.23
   H2O [cytosol] + ATP [cytosol] + gly-asp-L [extracellular] -> ADP [cytosol] + Phosphate [cytosol] + H+ [cytosol] + gly-asp-L [cytosol]
   Genes: peg.1053 and peg.1054 and peg.1055 and peg.1056 and peg.1057

228. Mercury (Hg+2) ABC transporter (rxn10343)
   H2O [cytosol] + ATP [cytosol] + Hg2+ [cytosol] -> ADP [cytosol] + Phosphate [cytosol] + H+ [cytosol] + Hg2+ [extracellular]
   Genes: peg.2502 or peg.2733

229. L-Valine-ABC transport (rxn05168), EC 3.6.3.22
   H2O [cytosol] + ATP [cytosol] + L-Valine [extracellular] -> ADP [cytosol] + Phosphate [cytosol] + H+ [cytosol] + L-Valine [cytosol]
   Genes: peg.2442 and peg.2443 and peg.2444 and peg.2445 and peg.2446

230. L-valine transport in via proton symport (rxn05669)
   H+ [extracellular] + L-Valine [extracellular] <-> H+ [cytosol] + L-Valine [cytosol]
   Genes: peg.1838 or peg.2810 or peg.333

231. Ferrichrome ABC transport (rxn05188)
   H2O [cytosol] + ATP [cytosol] + Ferrichrome [extracellular] -> ADP [cytosol] + Phosphate [cytosol] + H+ [cytosol] + Ferrichrome [cytosol]
   Genes: peg.2542 and peg.2543 and peg.2544 and peg.2545

232. Dipeptide transport via ABC system (ala-leu) (rxn05544), EC 3.6.3.23, 3.A.1.5.-
   H2O [cytosol] + ATP [cytosol] + Ala-Leu [extracellular] -> ADP [cytosol] + Phosphate [cytosol] + H+ [cytosol] + Ala-Leu [cytosol]
   Genes: peg.1053 and peg.1054 and peg.1055 and peg.1056 and peg.1057

233. Deoxyribose transport via ABC system (rxn05549), EC 3.6.3.17
   H2O [cytosol] + ATP [cytosol] + Thyminose [extracellular] -> ADP [cytosol] + Phosphate [cytosol] + H+ [cytosol] + Thyminose [cytosol]
   Genes: peg.2985

234. Betaine-ABC transport (rxn05181), EC 3.A.1.12.-
   H2O [cytosol] + ATP [cytosol] + BET [extracellular] -> ADP [cytosol] + Phosphate [cytosol] + H+ [cytosol] + BET [cytosol]
   Genes: peg.308

235. ATP:GTP 3'-pyrophosphotransferase (rxn00303), EC 2.7.6.5
   ATP + GTP <-> AMP + Guanosine 5'-triphosphate,3'-diphosphate  (cytosol)
   Genes: peg.1654

236. Gly-Cys ABC transporters (rxn12848), EC 3.A.1.5.-
   H2O [cytosol] + ATP [cytosol] + Gly-Cys [extracellular] -> ADP [cytosol] + Phosphate [cytosol] + Gly-Cys [cytosol]
   Genes: peg.1053 and peg.1054 and peg.1055 and peg.1056 and peg.1057

237. GTP:cytidine 5'-phosphotransferase (rxn00369), EC 2.7.1.48
   GTP + Cytidine <-> GDP + CMP  (cytosol)
   Genes: peg.1294

238. isopentadecanoyl-lipoteichoic acid synthesis (n=24), linked, unsubstituted (rxn10295), EC 2.7.8.12
   24 CDPglycerol + Diglucosyl-1,2 diisopentadecanoylglycerol <-> 24 CMP + Isopentadecanoyllipoteichoic acid (n=24), linked, unsubstituted  (cytosol)
   Genes: peg.220

239. isopentadecanoyl-lipoteichoic acid synthesis (n=24), linked, glucose substituted (rxn10304), EC 2.4.1.52
   24 UDP-glucose + Isopentadecanoyllipoteichoic acid (n=24), linked, unsubstituted <-> 24 UDP + Isopentadecanoyllipoteichoic acid (n=24), linked, glucose substituted  (cytosol)
   Genes: peg.1081 or (peg.1087 and peg.1088) or peg.2073 or (peg.2340 and peg.2341)

240. isopentadecanoyl-lipoteichoic acid synthesis (n=24), unlinked, D-alanine substituted (rxn10322)
   24 ATP + 24 D-Alanine + Isopentadecanoyllipoteichoic acid (n=24), linked, unsubstituted -> 24 PPi + 24 AMP + Isopentadecanoyllipoteichoic acid (n=24), linked, D-alanine substituted  (cytosol)
   Genes: peg.1677

241. isopentadecanoyl-lipoteichoic acid synthesis (n=24), linked, N-acetylglucosamine substituted (rxn10313), EC 2.7.8.-
   24 UDP-N-acetylglucosamine + Isopentadecanoyllipoteichoic acid (n=24), linked, unsubstituted <-> 24 UDP + Isopentadecanoyllipoteichoic acid (n=24), linked, N-acetyl-D-glucosamine  (cytosol)
   Genes: peg.619

242. L-methionine R-oxide transport via ABC system (rxn05614)
   H2O [cytosol] + ATP [cytosol] + L-methionine R-oxide [extracellular] -> ADP [cytosol] + Phosphate [cytosol] + H+ [cytosol] + L-methionine R-oxide [cytosol]
   Genes: (peg.1451 and peg.1452) or (peg.1953 and peg.1954 and peg.1955)

243. L-lactate reversible transport via proton symport (rxn05602)
   H+ [extracellular] + L-Lactate [extracellular] <-> H+ [cytosol] + L-Lactate [cytosol]
   Genes: peg.1508

244. L-Leucine-ABC transport (rxn05161), EC 3.6.3.22
   H2O [cytosol] + ATP [cytosol] + L-Leucine [extracellular] -> ADP [cytosol] + Phosphate [cytosol] + H+ [cytosol] + L-Leucine [cytosol]
   Genes: peg.2442 and peg.2443 and peg.2444 and peg.2445 and peg.2446

245. aldehyde dehydrogenase (glyoxylate, NAD) (rxn05734)
   H2O + NAD + Glyoxalate <-> NADH + 2 H+ + Oxalate  (cytosol)
   Genes: peg.38

246. Undecaprenyl-diphospho-N-acetylmuramoyl-(N-acetylglucosamine)- (rxn03406), EC 6.3.1.2
   ATP + NH3 + Undecaprenyl-diphospho-N-acetylmuramoyl-(N-acetylglucosamine)-L-alanyl-D-glutamyl-L-lysyl-D-alanyl-D-alanine -> ADP + Phosphate + H+ + Undecaprenyl-diphospho-N-acetylmuramoyl-(N-acetylglucosamine)-L-alanyl-D-glutaminyl-L-lysyl-D-alanyl-D-alanine  (cytosol)
   Genes: peg.1311

247. Hypoxanthine ion-coupled transport (rxn05201)
   H+ [extracellular] + HYXN [extracellular] <-> H+ [cytosol] + HYXN [cytosol]
   Genes: peg.2233 or peg.717

248. ATP:lipoate adenylyltransferase (rxn07584), EC 2.7.7.63
   ATP + H+ + Lipoate <-> PPi + Lipoyl-AMP  (cytosol)
   Genes: peg.2183 or peg.2252 or peg.398

249. Glycerophosphodiester phosphodiesterase (Glycerophosphoglycerol) (rxn08669), EC 3.1.4.46
   H2O + Glycerophosphoglycerol <-> Glycerol-3-phosphate + Glycerol  (cytosol)
   Genes: peg.1102 or peg.1308 or peg.1948 or peg.2138

250. glycerol-3-phosphate acyltransferase (C14:1) (rxn08548), EC 2.3.1.15
   Glycerol-3-phosphate + Tetradecenoyl-ACP -> ACP + 1-tetradec-7-enoyl-sn-glycerol 3-phosphate  (cytosol)
   Genes: peg.1353 and peg.1528

251. 2-methylpropionyl-CoA:[acyl-carrier-protein] transferase (rxn05408), EC 2.3.1.0
   Isobutyryl-CoA + ACP <-> CoA + isobutyryl-ACP  (cytosol)
   Genes: peg.1389

252. 2-methylpropionyl-ACP:malonyl-[acyl-carrier-protein] C-acyltransferase (decarboxylating) (rxn05409), EC 2.3.1.0
   H+ + Malonyl-acyl-carrierprotein- + isobutyryl-ACP -> CO2 + ACP + 4-methyl-3-oxo-pentanoyl-ACP  (cytosol)
   Genes: (peg.1387 and peg.1391) or (peg.1391 and peg.495)

253. 2-methylbutanoyl-CoA:[acyl-carrier-protein] transferase (rxn05358), EC 2.3.1.0
   2-Methylbutyryl-CoA + ACP <-> CoA + 2-methylbutyryl-ACP  (cytosol)
   Genes: peg.1389

254. 4-methyl-3-oxo-hexanoyl-ACP:malonyl-[acyl-carrier-protein] C-acyltransferase (decarboxylating) (rxn05359), EC 2.3.1.0
   H+ + Malonyl-acyl-carrierprotein- + 2-methylbutyryl-ACP -> CO2 + ACP + 4-methyl-3-oxo-hexanoyl-ACP  (cytosol)
   Genes: (peg.1387 and peg.1391) or (peg.1391 and peg.495)

255. 3-methylbutanoyl-CoA:[acyl-carrier-protein] transferase (rxn05383), EC 2.3.1.0
   Isovaleryl-CoA + ACP <-> CoA + isovaleryl-ACP  (cytosol)
   Genes: peg.1389

256. 3-methylbutanoyl-ACP:malonyl-[acyl-carrier-protein] C-acyltransferase (decarboxylating) (rxn05384), EC 2.3.1.0
   H+ + Malonyl-acyl-carrierprotein- + isovaleryl-ACP -> CO2 + ACP + 5-methyl-3-oxo-hexanoyl-ACP  (cytosol)
   Genes: (peg.1387 and peg.1391) or (peg.1391 and peg.495)

257. 14-methyl-pentadecanoyl-ACP:[acyl-carrier-protein] transferase (rxn05456), EC 2.3.1.0
   CoA + 14-methyl-pentadecanoyl-ACP <-> fa6coa + ACP  (cytosol)
   Genes: peg.1389

258. isohexadecanoyl-1-acylglycerol-3-phosphate O-acyltransferase (rxn10219), EC 2.3.1.51
   fa6coa + 1-isohexadecanoyl-sn-glycerol 3-phosphate -> CoA + 1,2-diisohexadecanoyl-sn-glycerol 3-phosphate  (cytosol)
   Genes: peg.1717

259. isohexadecanoyl-phosphatidate cytidylyltransferase (rxn10225), EC 2.7.7.41
   CTP + 1,2-diisohexadecanoyl-sn-glycerol 3-phosphate <-> PPi + CDP-1,2-diisohexadecanoylglycerol  (cytosol)
   Genes: peg.1707

260. isohexadecanoyl-CDPdiacylglycerol:sn-glycerol-3-phosphate 3-phosphatidyltransferase (rxn10264), EC 2.7.8.5
   Glycerol-3-phosphate + CDP-1,2-diisohexadecanoylglycerol <-> CMP + Diisohexadecanoylphosphatidylglycerophosphate  (cytosol)
   Genes: peg.1915

261. isohexadecanoyl-Diacylglycerol kinase (rxn10258), EC 2.7.1.107
   ATP + 1,2-Diisohexadecanoyl-sn-glycerol <-> ADP + 1,2-diisohexadecanoyl-sn-glycerol 3-phosphate  (cytosol)
   Genes: peg.1637

262. isohexadecanoyl-glycerol-3-phosphate O-acyltransferase (rxn10210), EC 2.3.1.15
   Glycerol-3-phosphate + fa6coa -> CoA + 1-isohexadecanoyl-sn-glycerol 3-phosphate  (cytosol)
   Genes: peg.1353 and peg.1528

263. 12-methyl-tridecanoyl-ACP:[acyl-carrier-protein] transferase (rxn05455), EC 2.3.1.0
   CoA + 12-methyl-tridecanoyl-ACP <-> fa1coa + ACP  (cytosol)
   Genes: peg.1389

264. isotetradecanoyl-glycerol-3-phosphate O-acyltransferase (rxn10207), EC 2.3.1.15
   Glycerol-3-phosphate + fa1coa -> CoA + 1-isotetradecanoyl-sn-glycerol 3-phosphate  (cytosol)
   Genes: peg.1353 and peg.1528

265. isotetradecanoyl-1-acylglycerol-3-phosphate O-acyltransferase (rxn10216), EC 2.3.1.51
   fa1coa + 1-isotetradecanoyl-sn-glycerol 3-phosphate -> CoA + 1,2-diisotetradecanoyl-sn-glycerol 3-phosphate  (cytosol)
   Genes: peg.1717

266. isotetradecanoyl-Diacylglycerol kinase (rxn10255), EC 2.7.1.107
   ATP + 1,2-Diisotetradecanoyl-sn-glycerol <-> ADP + 1,2-diisotetradecanoyl-sn-glycerol 3-phosphate  (cytosol)
   Genes: peg.1637

267. isotetradecanoyl-phosphatidate cytidylyltransferase (rxn10222), EC 2.7.7.41
   CTP + 1,2-diisotetradecanoyl-sn-glycerol 3-phosphate <-> PPi + CDP-1,2-diisotetradecanoylglycerol  (cytosol)
   Genes: peg.1707

268. isotetradecanoyl-CDPdiacylglycerol:sn-glycerol-3-phosphate 3-phosphatidyltransferase (rxn10261), EC 2.7.8.5
   Glycerol-3-phosphate + CDP-1,2-diisotetradecanoylglycerol <-> CMP + Diisotetradecanoylphosphatidylglycerophosphate  (cytosol)
   Genes: peg.1915

269. tetradecanoyl-ACP:[acyl-carrier-protein] transferase (rxn05457), EC 2.3.1.1
   CoA + Myristoyl-ACP <-> Myristoyl-CoA + ACP  (cytosol)
   Genes: peg.1389

270. myristoyl-glycerol-3-phosphate O-acyltransferase (rxn10203), EC 2.3.1.15
   Glycerol-3-phosphate + Myristoyl-CoA -> CoA + 1-tetradecanoyl-sn-glycerol 3-phosphate  (cytosol)
   Genes: peg.1353 and peg.1528

271. 1-tetradecanoyl-sn-glycerol 3-phosphate O-acyltransferase (n-C14:0) (rxn08084), EC 2.3.1.51
   Myristoyl-ACP + 1-tetradecanoyl-sn-glycerol 3-phosphate -> ACP + 1,2-ditetradecanoyl-sn-glycerol 3-phosphate  (cytosol)
   Genes: peg.1717

272. hexadecanoyl-ACP:[acyl-carrier-protein] transferase (rxn05458), EC 2.3.1.2
   CoA + hexadecanoyl-acp <-> Palmitoyl-CoA + ACP  (cytosol)
   Genes: peg.1389

273. palmitoyl-glycerol-3-phosphate O-acyltransferase (rxn10202), EC 2.3.1.15
   Glycerol-3-phosphate + Palmitoyl-CoA -> CoA + 1-hexadecanoyl-sn-glycerol 3-phosphate  (cytosol)
   Genes: peg.1353 and peg.1528

274. palmitoyl-1-acylglycerol-3-phosphate O-acyltransferase (rxn10211), EC 2.3.1.51
   Palmitoyl-CoA + 1-hexadecanoyl-sn-glycerol 3-phosphate -> CoA + 1,2-dihexadecanoyl-sn-glycerol 3-phosphate  (cytosol)
   Genes: peg.1717

275. diacylglycerol kinase (n-C16:0) (rxn08297), EC 2.7.1.107
   ATP + 1,2-Diacyl-sn-glycerol dihexadecanoyl <-> ADP + 1,2-dihexadecanoyl-sn-glycerol 3-phosphate  (cytosol)
   Genes: peg.1637

276. CDP-diacylglycerol synthetase (n-C16:0) (rxn08309), EC 2.7.7.41
   CTP + 1,2-dihexadecanoyl-sn-glycerol 3-phosphate <-> PPi + CDP-1,2-dihexadecanoylglycerol  (cytosol)
   Genes: peg.1707

277. Phosphatidylglycerol synthase (n-C16:0) (rxn09111), EC 2.7.8.5
   Glycerol-3-phosphate + CDP-1,2-dihexadecanoylglycerol <-> CMP + Phosphatidylglycerophosphate dihexadecanoyl  (cytosol)
   Genes: peg.1915

278. 1-hexadecanoyl-sn-glycerol 3-phosphate O-acyltransferase (n-C16:0) (rxn08086), EC 2.3.1.51
   Palmitoyl-ACP + 1-hexadecanoyl-sn-glycerol 3-phosphate -> ACP + 1,2-dihexadecanoyl-sn-glycerol 3-phosphate  (cytosol)
   Genes: peg.1717

279. 13-methyl-tetra-decanoyl-ACP:[acyl-carrier-protein] transferase (rxn05453), EC 2.3.1.0
   CoA + 13-methyl-tetra-decanoyl-ACP <-> fa3coa + ACP  (cytosol)
   Genes: peg.1389

280. isopentadecanoyl-1-acylglycerol-3-phosphate O-acyltransferase (rxn10217), EC 2.3.1.51
   fa3coa + 1-isopentadecanoyl-sn-glycerol 3-phosphate -> CoA + 1,2-diisopentadecanoyl-sn-glycerol 3-phosphate  (cytosol)
   Genes: peg.1717

281. isopentadecanoyl-Diacylglycerol kinase (rxn10256), EC 2.7.1.107
   ATP + 1,2-Diisopentadecanoyl-sn-glycerol <-> ADP + 1,2-diisopentadecanoyl-sn-glycerol 3-phosphate  (cytosol)
   Genes: peg.1637

282. isopentadecanoyl-phosphatidate cytidylyltransferase (rxn10223), EC 2.7.7.41
   CTP + 1,2-diisopentadecanoyl-sn-glycerol 3-phosphate <-> PPi + CDP-1,2-diisopentadecanoylglycerol  (cytosol)
   Genes: peg.1707

283. isopentadecanoyl-CDPdiacylglycerol:sn-glycerol-3-phosphate 3-phosphatidyltransferase (rxn10262), EC 2.7.8.5
   Glycerol-3-phosphate + CDP-1,2-diisopentadecanoylglycerol <-> CMP + Diisopentadecanoylphosphatidylglycerophosphate  (cytosol)
   Genes: peg.1915

284. isopentadecanoyl-glycerol-3-phosphate O-acyltransferase (rxn10208), EC 2.3.1.15
   Glycerol-3-phosphate + fa3coa -> CoA + 1-isopentadecanoyl-sn-glycerol 3-phosphate  (cytosol)
   Genes: peg.1353 and peg.1528

285. 14-methyl-hexa-decanoyl-ACP:[acyl-carrier-protein] transferase (rxn05452), EC 2.3.1.0
   CoA + 14-methyl-hexa-decanoyl-ACP <-> fa12coa + ACP  (cytosol)
   Genes: peg.1389

286. anteisoheptadecanoyl-1-acylglycerol-3-phosphate O-acyltransferase (rxn10215), EC 2.3.1.51
   fa12coa + 1-anteisoheptadecanoyl-sn-glycerol 3-phosphate -> CoA + 1,2-dianteisoheptadecanoyl-sn-glycerol 3-phosphate  (cytosol)
   Genes: peg.1717

287. anteisoheptadecanoyl-Diacylglycerol kinase (rxn10254), EC 2.7.1.107
   ATP + 1,2-Dianteisoheptadecanoyl-sn-glycerol <-> ADP + 1,2-dianteisoheptadecanoyl-sn-glycerol 3-phosphate  (cytosol)
   Genes: peg.1637

288. anteisoheptadecanoyl-phosphatidate cytidylyltransferase (rxn10221), EC 2.7.7.41
   CTP + 1,2-dianteisoheptadecanoyl-sn-glycerol 3-phosphate <-> PPi + CDP-1,2-dianteisoheptadecanoylglycerol  (cytosol)
   Genes: peg.1707

289. anteisoheptadecanoyl-CDPdiacylglycerol:sn-glycerol-3-phosphate 3-phosphatidyltransferase (rxn10260), EC 2.7.8.5
   Glycerol-3-phosphate + CDP-1,2-dianteisoheptadecanoylglycerol <-> CMP + Dianteisoheptadecanoylphosphatidylglycerophosphate  (cytosol)
   Genes: peg.1915

290. anteisoheptadecanoyl-Phosphatidylglycerophosphate phosphohydrolase (rxn10266), EC 3.1.3.27
   H2O + Dianteisoheptadecanoylphosphatidylglycerophosphate -> Phosphate + H+ + Dianteisoheptadecanoylphosphatidylglycerol  (cytosol)
   Genes: INITIAL GAP FILLING

291. anteisoheptadecanoyl-cardiolipin synthase (rxn10338)
   2 Dianteisoheptadecanoylphosphatidylglycerol <-> Glycerol + Anteisoheptadecanoylcardiolipin (B. subtilis)  (cytosol)
   Genes: peg.2668

292. isohexadecanoyl-cardiolipin synthase (rxn10342)
   2 Diisohexadecanoylphosphatidylglycerol <-> Glycerol + Isohexadecanoylcardiolipin (B. subtilis)  (cytosol)
   Genes: peg.2668

293. anteisopentadecanoyl-cardiolipin synthase (rxn10341)
   2 Dianteisopentadecanoylphosphatidylglycerol <-> Glycerol + Anteisopentadecanoylcardiolipin (B. subtilis)  (cytosol)
   Genes: peg.2668

294. isopentadecanoyl-cardiolipin synthase (rxn10340)
   2 Diisopentadecanoylphosphatidylglycerol <-> Glycerol + Isopentadecanoylcardiolipin (B. subtilis)  (cytosol)
   Genes: peg.2668

295. stearoyl-cardiolipin synthase (rxn10336)
   2 Phosphatidylglycerol dioctadecanoyl <-> Glycerol + Stearoylcardiolipin (B. subtilis)  (cytosol)
   Genes: peg.2668

296. isotetradecanoyl-cardiolipin synthase (rxn10339)
   2 Diisotetradecanoylphosphatidylglycerol <-> Glycerol + Isotetradecanoylcardiolipin (B. subtilis)  (cytosol)
   Genes: peg.2668

297. glycerol transport in/out via diffusion reversible (rxn05581)
   Glycerol [cytosol] <-> Glycerol [extracellular]
   Genes: (peg.137 and peg.85) or (peg.137 and peg.975) or (peg.2790 and peg.85) or (peg.2790 and peg.975) or (peg.313 and peg.85) or (peg.313 and peg.975)

298. myristoyl-cardiolipin synthase (rxn10335)
   2 Phosphatidylglycerol ditetradecanoyl <-> Glycerol + Myristoylcardiolipin (B. subtilis)  (cytosol)
   Genes: peg.2668

299. palmitoyl-cardiolipin synthase (rxn10334)
   2 Phosphatidylglycerol dihexadecanoyl <-> Glycerol + Palmitoylcardiolipin (B. subtilis)  (cytosol)
   Genes: peg.2668

300. isoheptadecanoyl-cardiolipin synthase (rxn10337)
   2 Diisoheptadecanoylphosphatidylglycerol <-> Glycerol + Isoheptadecanoylcardiolipin (B. subtilis)  (cytosol)
   Genes: peg.2668

301. anteisoheptadecanoyl-glycerol-3-phosphate O-acyltransferase (rxn10206), EC 2.3.1.15
   Glycerol-3-phosphate + fa12coa -> CoA + 1-anteisoheptadecanoyl-sn-glycerol 3-phosphate  (cytosol)
   Genes: peg.1353 and peg.1528

302. 12-methyl-tetra-decanoyl-ACP:[acyl-carrier-protein] transferase (rxn05451), EC 2.3.1.0
   CoA + 12-methyl-tetra-decanoyl-ACP <-> fa4coa + ACP  (cytosol)
   Genes: peg.1389

303. anteisopentadecanoyl-glycerol-3-phosphate O-acyltransferase (rxn10209), EC 2.3.1.15
   Glycerol-3-phosphate + fa4coa -> CoA + 1-anteisopentadecanoyl-sn-glycerol 3-phosphate  (cytosol)
   Genes: peg.1353 and peg.1528

304. anteisopentadecanoyl-1-acylglycerol-3-phosphate O-acyltransferase (rxn10218), EC 2.3.1.51
   fa4coa + 1-anteisopentadecanoyl-sn-glycerol 3-phosphate -> CoA + 1,2-dianteisopentadecanoyl-sn-glycerol 3-phosphate  (cytosol)
   Genes: peg.1717

305. anteisopentadecanoyl-Diacylglycerol kinase (rxn10257), EC 2.7.1.107
   ATP + 1,2-Dianteisopentadecanoyl-sn-glycerol <-> ADP + 1,2-dianteisopentadecanoyl-sn-glycerol 3-phosphate  (cytosol)
   Genes: peg.1637

306. anteisopentadecanoyl-phosphatidate cytidylyltransferase (rxn10224), EC 2.7.7.41
   CTP + 1,2-dianteisopentadecanoyl-sn-glycerol 3-phosphate <-> PPi + CDP-1,2-dianteisopentadecanoylglycerol  (cytosol)
   Genes: peg.1707

307. anteisopentadecanoyl-CDPdiacylglycerol:sn-glycerol-3-phosphate 3-phosphatidyltransferase (rxn10263), EC 2.7.8.5
   Glycerol-3-phosphate + CDP-1,2-dianteisopentadecanoylglycerol <-> CMP + Dianteisopentadecanoylphosphatidylglycerophosphate  (cytosol)
   Genes: peg.1915

308. 15-methyl-hexa-decanoyl-ACP:[acyl-carrier-protein] transferase (rxn05454), EC 2.3.1.0
   CoA + 15-methyl-hexa-decanoyl-ACP <-> fa11coa + ACP  (cytosol)
   Genes: peg.1389

309. isoheptadecanoyl-1-acylglycerol-3-phosphate O-acyltransferase (rxn10214), EC 2.3.1.51
   fa11coa + 1-isoheptadecanoyl-sn-glycerol 3-phosphate -> CoA + 1,2-diisoheptadecanoyl-sn-glycerol 3-phosphate  (cytosol)
   Genes: peg.1717

310. isoheptadecanoyl-phosphatidate cytidylyltransferase (rxn10220), EC 2.7.7.41
   CTP + 1,2-diisoheptadecanoyl-sn-glycerol 3-phosphate <-> PPi + CDP-1,2-diisoheptadecanoylglycerol  (cytosol)
   Genes: peg.1707

311. isoheptadecanoyl-CDPdiacylglycerol:sn-glycerol-3-phosphate 3-phosphatidyltransferase (rxn10259), EC 2.7.8.5
   Glycerol-3-phosphate + CDP-1,2-diisoheptadecanoylglycerol <-> CMP + Diisoheptadecanoylphosphatidylglycerophosphate  (cytosol)
   Genes: peg.1915

312. isoheptadecanoyl-Phosphatidylglycerophosphate phosphohydrolase (rxn10265), EC 3.1.3.27
   H2O + Diisoheptadecanoylphosphatidylglycerophosphate -> Phosphate + H+ + Diisoheptadecanoylphosphatidylglycerol  (cytosol)
   Genes: INITIAL GAP FILLING

313. isoheptadecanoyl-Diacylglycerol kinase (rxn10253), EC 2.7.1.107
   ATP + 1,2-Diisoheptadecanoyl-sn-glycerol <-> ADP + 1,2-diisoheptadecanoyl-sn-glycerol 3-phosphate  (cytosol)
   Genes: peg.1637

314. isoheptadecanoyl-glycerol-3-phosphate O-acyltransferase (rxn10205), EC 2.3.1.15
   Glycerol-3-phosphate + fa11coa -> CoA + 1-isoheptadecanoyl-sn-glycerol 3-phosphate  (cytosol)
   Genes: peg.1353 and peg.1528

315. stearyl-ACP:[acyl-carrier-protein] transferase (rxn05459), EC 2.3.1.3
   CoA + Octodecanoyl-ACP <-> strcoa + ACP  (cytosol)
   Genes: peg.1389

316. stearoyl-1-acylglycerol-3-phosphate O-acyltransferase (rxn10213), EC 2.3.1.51
   strcoa + 1-octadecanoyl-sn-glycerol 3-phosphate -> CoA + 1,2-dioctadecanoyl-sn-glycerol 3-phosphate  (cytosol)
   Genes: peg.1717

317. CDP-diacylglycerol synthetase (n-C18:0) (rxn08311), EC 2.7.7.41
   CTP + 1,2-dioctadecanoyl-sn-glycerol 3-phosphate <-> PPi + CDP-1,2-dioctadecanoylglycerol  (cytosol)
   Genes: peg.1707

318. Phosphatidylglycerol synthase (n-C18:0) (rxn09113), EC 2.7.8.5
   Glycerol-3-phosphate + CDP-1,2-dioctadecanoylglycerol <-> CMP + Phosphatidylglycerophosphate dioctadecanoyl  (cytosol)
   Genes: peg.1915

319. phosphatidylglycerol phosphate phosphatase (n-C18:0) (rxn09106), EC 3.1.3.27
   H2O + Phosphatidylglycerophosphate dioctadecanoyl -> Phosphate + H+ + Phosphatidylglycerol dioctadecanoyl  (cytosol)
   Genes: GAP FILLING

320. diacylglycerol kinase (n-C18:0) (rxn08299), EC 2.7.1.107
   ATP + 1,2-Diacyl-sn-glycerol dioctadecanoyl <-> ADP + 1,2-dioctadecanoyl-sn-glycerol 3-phosphate  (cytosol)
   Genes: peg.1637

321. stearoyl-glycerol-3-phosphate O-acyltransferase (rxn10204), EC 2.3.1.15
   Glycerol-3-phosphate + strcoa -> CoA + 1-octadecanoyl-sn-glycerol 3-phosphate  (cytosol)
   Genes: peg.1353 and peg.1528

322. 1-octadecanoyl-sn-glycerol 3-phosphate O-acyltransferase (n-C18:0) (rxn08088), EC 2.3.1.51
   Octadecanoyl-ACP + 1-octadecanoyl-sn-glycerol 3-phosphate -> ACP + 1,2-dioctadecanoyl-sn-glycerol 3-phosphate  (cytosol)
   Genes: peg.1717

323. CDP-diacylglycerol synthetase (n-C14:0) (rxn08307), EC 2.7.7.41
   CTP + 1,2-ditetradecanoyl-sn-glycerol 3-phosphate <-> PPi + CDP-1,2-ditetradecanoylglycerol  (cytosol)
   Genes: peg.1707

324. Phosphatidylglycerol synthase (n-C14:0) (rxn09109), EC 2.7.8.5
   Glycerol-3-phosphate + CDP-1,2-ditetradecanoylglycerol <-> CMP + Phosphatidylglycerophosphate ditetradecanoyl  (cytosol)
   Genes: peg.1915

325. diacylglycerol kinase (n-C14:0) (rxn08295), EC 2.7.1.107
   ATP + 1,2-Diacyl-sn-glycerol ditetradecanoyl <-> ADP + 1,2-ditetradecanoyl-sn-glycerol 3-phosphate  (cytosol)
   Genes: peg.1637

326. myristoyl-1-acylglycerol-3-phosphate O-acyltransferase (rxn10212), EC 2.3.1.51
   Myristoyl-CoA + 1-tetradecanoyl-sn-glycerol 3-phosphate -> CoA + 1,2-ditetradecanoyl-sn-glycerol 3-phosphate  (cytosol)
   Genes: peg.1717

327. 5-methyl-3-oxo-hexanoyl-ACP:NADP+ oxidoreductase (rxn05385), EC 1.1.1.0
   NADPH + H+ + 5-methyl-3-oxo-hexanoyl-ACP <-> NADP + 5-methyl-3-hydroxy-hexanoyl-ACP  (cytosol)
   Genes: peg.1390

328. 5-methyl-3-hydroxy-hexanoyl-ACP hydro-lyase (rxn05386), EC 4.2.1.0
   5-methyl-3-hydroxy-hexanoyl-ACP <-> H2O + 5-methyl-trans-hex-2-enoyl-ACP  (cytosol)
   Genes: peg.1386 or peg.1393

329. 5-methyl-trans-hex-2-enoyl-ACP:NAD+ oxidoreductase (A-specific) (rxn05439), EC 1.3.1.0
   NADH + H+ + 5-methyl-trans-hex-2-enoyl-ACP -> NAD + 5-methyl-hexanoyl-ACP  (cytosol)
   Genes: peg.1397

330. 5-methyl-hexanoyl-ACP:malonyl-[acyl-carrier-protein] C-acyltransferase (decarboxylating) (rxn05388), EC 2.3.1.0
   H+ + Malonyl-acyl-carrierprotein- + 5-methyl-hexanoyl-ACP -> CO2 + ACP + 7-methyl-3-oxo-octanoyl-ACP  (cytosol)
   Genes: (peg.1387 and peg.1391) or (peg.1391 and peg.495)

331. 7-methyl-3-oxo-octanoyl-ACP:NADP+ oxidoreductase (rxn05389), EC 1.1.1.0
   NADPH + H+ + 7-methyl-3-oxo-octanoyl-ACP <-> NADP + 7-methyl-3-hydroxy-octanoyl-ACP  (cytosol)
   Genes: peg.1390

332. 7-methyl-3-hydroxy-octanoyl-ACP hydro-lyase (rxn05390), EC 4.2.1.0
   7-methyl-3-hydroxy-octanoyl-ACP <-> H2O + 7-methyl-trans-oct-2-enoyl-ACP  (cytosol)
   Genes: peg.1386 or peg.1393

333. 7-methyl-trans-oct-2-enoyl-ACP:NAD+ oxidoreductase (A-specific) (rxn05440), EC 1.3.1.0
   NADH + H+ + 7-methyl-trans-oct-2-enoyl-ACP -> NAD + 7-methyl-octanoyl-ACP  (cytosol)
   Genes: peg.1397

334. 7-methyl-octanoyl-ACP:malonyl-[acyl-carrier-protein] C-acyltransferase (decarboxylating) (rxn05392), EC 2.3.1.0
   H+ + Malonyl-acyl-carrierprotein- + 7-methyl-octanoyl-ACP -> CO2 + ACP + 9-methyl-3-oxo-decanoyl-ACP  (cytosol)
   Genes: (peg.1387 and peg.1391) or (peg.1391 and peg.495)

335. 9-methyl-3-oxo-decanoyl-ACP:NADP+ oxidoreductase (rxn05393), EC 1.1.1.0
   NADPH + H+ + 9-methyl-3-oxo-decanoyl-ACP <-> NADP + 9-methyl-3-hydroxy-decanoyl-ACP  (cytosol)
   Genes: peg.1390

336. 9-methyl-3-hydroxy-decanoyl-ACP hydro-lyase (rxn05394), EC 4.2.1.0
   9-methyl-3-hydroxy-decanoyl-ACP <-> H2O + 9-methyl-trans-dec-2-enoyl-ACP  (cytosol)
   Genes: peg.1386 or peg.1393

337. 9-methyl-trans-dec-2-enoyl-ACP:NAD+ oxidoreductase (A-specific) (rxn05441), EC 1.3.1.0
   NADH + H+ + 9-methyl-trans-dec-2-enoyl-ACP -> NAD + 9-methyl-decanoyl-ACP  (cytosol)
   Genes: peg.1397

338. 9-methyl-decanoyl-ACP:malonyl-[acyl-carrier-protein] C-acyltransferase (decarboxylating) (rxn05396), EC 2.3.1.0
   H+ + Malonyl-acyl-carrierprotein- + 9-methyl-decanoyl-ACP -> CO2 + ACP + 11-methyl-3-oxo-dodecanoyl-ACP  (cytosol)
   Genes: (peg.1387 and peg.1391) or (peg.1391 and peg.495)

339. 11-methyl-3-oxo-dodecanoyl-ACP:NADP+ oxidoreductase (rxn05397), EC 1.1.1.0
   NADPH + H+ + 11-methyl-3-oxo-dodecanoyl-ACP <-> NADP + 11-methyl-3-hydroxy-dodecanoyl-ACP  (cytosol)
   Genes: peg.1390

340. 11-methyl-3-hydroxy-dodecanoyl-ACP hydro-lyase (rxn05398), EC 4.2.1.0
   11-methyl-3-hydroxy-dodecanoyl-ACP <-> H2O + 11-methyl-trans-dodec-2-enoyl-ACP  (cytosol)
   Genes: peg.1386 or peg.1393

341. 11-methyl-trans-dodec-2-enoyl-ACP:NAD+ oxidoreductase (A-specific) (rxn05442), EC 1.3.1.0
   NADH + H+ + 11-methyl-trans-dodec-2-enoyl-ACP -> NAD + 11-methyl-dodecanoyl-ACP  (cytosol)
   Genes: peg.1397

342. 11-methyl-dodecanoyl-ACP:malonyl-[acyl-carrier-protein] C-acyltransferase (decarboxylating) (rxn05400), EC 2.3.1.0
   H+ + Malonyl-acyl-carrierprotein- + 11-methyl-dodecanoyl-ACP -> CO2 + ACP + 13-methyl-3-oxo-tetra-decanoyl-ACP  (cytosol)
   Genes: (peg.1387 and peg.1391) or (peg.1391 and peg.495)

343. 13-methyl-3-oxo-tetra-decanoyl-ACP:NADP+ oxidoreductase (rxn05401), EC 1.1.1.0
   NADPH + H+ + 13-methyl-3-oxo-tetra-decanoyl-ACP <-> NADP + 13-methyl-3-hydroxy-tetra-decanoyl-ACP  (cytosol)
   Genes: peg.1390